1150773.3 (emmamglass/PATHGENN): Peptidoglycan biosynthesis
Organism: Streptococcus pyogenes JRS4
7 reactions and 8 genes.
The model file names no subsystems; reactions are grouped by the subsystem or pathway that their identifiers have in BiGG, VMH, KEGG or MetaCyc, so a group may be only a fragment of its pathway.
Identifiers like spa:M6_Spy0270 are KEGG genes, often of other species, which seem to stand in for this genome's matching genes.

reaction | equation | compartment | EC | gene rule | PMID
Undecaprenyl-diphosphate phosphohydrolase | Bactoprenyl diphosphate + H2O → Undecaprenylphosphate + Phosphate + 2 H+ | cytosol | 3.6.1.27 | spa:M6_Spy0270 or spm:spyM18_0428 | -
Udpmurac(Oyl-L-Ala-D-Gamma-Glu-L-Lys-D-Ala-D-Ala):Undecaprenyl-Phosphate Phospho-N-Acetylmuramoyl-Pentapeptide-Transferase | UDPMurAc(oyl-L-Ala-D-gamma-Glu-L-Lys-D-Ala-D-Ala) + Undecaprenylphosphate ⇌ MurAc(oyl-L-Ala-D-gamma-Glu-L-Lys-D-Ala-D-Ala)-diphospho- undecaprenol + UMP | cytosol | 2.7.8.13 | spa:M6_Spy1412 | -
Udp-N-Acetylmuramoyl-L-Alanyl-Gamma-D-Glutamyl-Meso-2,6-Diaminopimeloyl-D-Alanyl-D-Alanine:Undecaprenyl-Phosphate Phospho-N-Acetylmuramoyl-Pentapeptide-Transferase | Undecaprenylphosphate + UDP-N-acetylmuramoyl-L-alanyl-D-glutamyl-6-carboxy-L-lysyl-D-alanyl- D-alanine ⇌ Undecaprenyl-diphospho-N-acetylmuramoyl-L-alanyl-D-glutamyl-meso-2-6-diaminopimeloyl-D-alanyl-D-alanine + UMP | cytosol | 2.7.8.13 | spa:M6_Spy1412 | -
Udp-N-Acetyl-D-Glucosamine:Undecaprenyl-Diphospho-N-Acetylmuramoyl-L-Alanyl-Gamma-D-Glutamyl-Meso-2,6-Diaminopimeloyl-D-Alanyl-D-Alanine 4-Beta-N-Acetylglucosaminlytransferase | Undecaprenyl-diphospho-N-acetylmuramoyl-L-alanyl-D-glutamyl-meso-2-6-diaminopimeloyl-D-alanyl-D-alanine + UDP-N-acetylglucosamine ⇌ Undecaprenyl-diphospho-N-acetylmuramoyl--N-acetylglucosamine-L-ala-D-glu-meso-2-6-diaminopimeloyl-D-ala-D-ala + UDP | cytosol | 2.4.1.227 | spa:M6_Spy1273 | -
Udp-N-Acetyl-D-Glucosamine:N-Acetyl-Alpha-D-Muramyl(Oyl-L-Ala-Gamma-D-Glu-L-Lys-D-Ala-D-Ala)-Diphosphoundecaprenol 4-Beta-N-Acetylglucosaminlytransferase | UDP-N-acetylglucosamine + MurAc(oyl-L-Ala-D-gamma-Glu-L-Lys-D-Ala-D-Ala)-diphospho- undecaprenol ⇌ Undecaprenyl-diphospho-N-acetylmuramoyl-(N-acetylglucosamine)-L-alanyl-gamma-D-glutamyl-L-lysyl-D-alanyl-D-alanine + UDP | cytosol | 2.4.1.227 | spa:M6_Spy1273 | -
Udp-N-Acetylmuramoyl-L-Alanyl-D-Glutamate:L-Lysine Gamma-Ligase (Adp-Forming) | L-Lysine + UDP-N-acetylmuramoyl-L-alanyl-D-glutamate + ATP → UDP-N-acetylmuramoyl-L-alanyl-D-glutamyl-L-lysine + ADP + Phosphate + H+ | cytosol | 6.3.2.7 | spf:SpyM51533 | -
Udp-N-Acetylmuramoyl-L-Alanyl-D-Glutamyl-L-Lysine:Alanyl-D-Alanine Ligase (Adp-Forming) | UDP-N-acetylmuramoyl-L-alanyl-D-glutamyl-L-lysine + ATP + Ala-Ala ⇌ UDP-N-acetylmuramoyl-L-alanyl-D-glutamyl-L-lysyl-D-alanyl-D-alanine + ADP + Phosphate + H+ | cytosol | 6.3.2.10 | halk:CUU95_12670 or spi:MGAS10750_Spy1265 or slac:SKTS_14590 | -